Nicotinate and nicotinamide metabolism in Ruminococcus bicirculans (ex Wegman et al. 2014)
Subsystem of KBase model GCF_000723465.1, a genome-scale metabolic model of Ruminococcus bicirculans (ex Wegman et al. 2014). It holds 11 reactions and 9 genes.
The model file names no subsystems; reactions are grouped by the subsystem or pathway that their identifiers have in BiGG, VMH, KEGG or MetaCyc, so a group may be only a fragment of its pathway.

1. N-Ribosylnicotinamide:orthophosphate ribosyltransferase, EC 2.4.2.1
   Phosphate + N-Ribosylnicotinamide ⇌ H+ + Nicotinamide + Ribose 1-phosphate  (cytosol)
   Genes: RBI_RS00230

2. Nicotinamide amidohydrolase, EC 3.5.1.19, 3.5.1.4
   H2O + Nicotinamide → NH3 + Niacin  (cytosol)
   Genes: RBI_RS09040

3. Nicotinate D-ribonucleoside:orthophosphate ribosyltransferase, EC 2.4.2.1
   Phosphate + Nicotinate D-ribonucleoside ⇌ H+ + Niacin + Ribose 1-phosphate  (cytosol)
   Genes: RBI_RS00230

4. Nicotinate D-ribonucleotide:diphosphate phosphoribosyltransferase, EC 2.4.2.11
   PPi + Nicotinate ribonucleotide ⇌ PRPP + Niacin  (cytosol)
   Genes: RBI_RS03940

5. Nicotinate-nucleotide:pyrophosphate phosphoribosyltransferase (carboxylating), EC 2.4.2.19
   H+ + PRPP + Quinolinate → CO2 + PPi + Nicotinate ribonucleotide  (cytosol)
   Genes: RBI_RS06215

6. ATP:nicotinamide-nucleotide adenylyltransferase, EC 2.7.7.1, 2.7.7.18
   ATP + Nicotinate ribonucleotide ⇌ PPi + Deamido-NAD  (cytosol)
   Genes: RBI_RS06980

7. Deamido-NAD+:L-glutamine amido-ligase (AMP-forming), EC 6.3.5.1
   H2O + ATP + L-Glutamine + Deamido-NAD → NAD + PPi + AMP + L-Glutamate + 2 H+  (cytosol)
   Genes: RBI_RS04395

8. deamido-NAD+:ammonia ligase (AMP-forming), EC 6.3.1.5, 6.3.5.1
   ATP + NH3 + Deamido-NAD → NAD + PPi + AMP + 2 H+  (cytosol)
   Genes: RBI_RS04395

9. ATP:NAD+ 2'-phosphotransferase, EC 2.7.1.23
   ATP + NAD ⇌ NADP + ADP + H+  (cytosol)
   Genes: RBI_RS06865

10. L-aspartate:oxygen oxidoreductase, EC 1.4.3.16
   O2 + L-Aspartate → H2O2 + H+ + Iminoaspartate  (cytosol)
   Genes: RBI_RS06220

11. glycerone phosphate:iminosuccinate alkyltransferase (cyclizing), EC 2.5.1.72
   Glycerone-phosphate + Iminoaspartate → 2 H2O + Phosphate + Quinolinate  (cytosol)
   Genes: RBI_RS12125

Genes: RBI_RS12125, RBI_RS04395, RBI_RS06215, RBI_RS09040, RBI_RS06980, RBI_RS00230, RBI_RS03940, RBI_RS06865, RBI_RS06220